Pathway: Microbial metabolism in diverse environments - Pseudonocardia sp. EC080619-01 (part 1 of 3)
KEGG pathway pecq01120
Organism: Pseudonocardia sp. EC080619-01 (Prokaryotes > Bacteria > Actinomycetota > Pseudonocardia)
Projected from a reference pathway through KEGG orthologs, so not all of it need apply to this organism.
Class: Pathway map

Reductive pentose phosphate cycle (Calvin cycle) (module M00165, complete in this genome)
1) CO2 + D-Ribulose 1,5-bisphosphate <=> 3-Phospho-D-glycerate. D-Ribulose 1,5-bisphosphate + CO2 + H2O <=> 2 3-Phospho-D-glycerate (R00024, EC 4.1.1.39). Catalysed by ribulose-bisphosphate carboxylase large chain: rbcL (AD017_18855); ribulose-bisphosphate carboxylase small chain: AD017_18850.
2) 3-Phospho-D-glycerate <=> 3-Phospho-D-glyceroyl phosphate. ATP + 3-Phospho-D-glycerate <=> ADP + 3-Phospho-D-glyceroyl phosphate (R01512, EC 2.7.2.3). Catalysed by phosphoglycerate kinase: pgk (AD017_24785).
3) 3-Phospho-D-glyceroyl phosphate <=> D-Glyceraldehyde 3-phosphate. D-Glyceraldehyde 3-phosphate + Orthophosphate + NAD+ <=> 3-Phospho-D-glyceroyl phosphate + NADH + H+ (R01061, EC 1.2.1.12). Catalysed by glyceraldehyde 3-phosphate dehydrogenase (phosphorylating): AD017_24780.
4) D-Glyceraldehyde 3-phosphate <=> Glycerone phosphate (R01015, EC 5.3.1.1). Catalysed by triosephosphate isomerase (TIM): AD017_24790.
5) D-Glyceraldehyde 3-phosphate + Glycerone phosphate <=> D-Fructose 1,6-bisphosphate. D-Fructose 1,6-bisphosphate <=> Glycerone phosphate + D-Glyceraldehyde 3-phosphate (R01068, EC 4.1.2.13). Catalysed by fructose-bisphosphate aldolase, class I: AD017_00465; fructose-bisphosphate aldolase, class II: AD017_14220.
6) D-Fructose 1,6-bisphosphate <=> D-Fructose 6-phosphate. D-Fructose 1,6-bisphosphate + H2O <=> D-Fructose 6-phosphate + Orthophosphate (R00762, EC 3.1.3.11). Catalysed by fructose-1,6-bisphosphatase II: AD017_00470, AD017_00520, AD017_09360.
7) D-Fructose 6-phosphate + D-Glyceraldehyde 3-phosphate <=> D-Erythrose 4-phosphate + D-Xylulose 5-phosphate (R01067, EC 2.2.1.1). Catalysed by transketolase: AD017_00530, AD017_08535, AD017_24855.
8) D-Erythrose 4-phosphate + Glycerone phosphate <=> Sedoheptulose 1,7-bisphosphate. Sedoheptulose 1,7-bisphosphate <=> Glycerone phosphate + D-Erythrose 4-phosphate (R01829, EC 4.1.2.13). Catalysed by fructose-bisphosphate aldolase, class I: AD017_00465; fructose-bisphosphate aldolase, class II: AD017_14220.
9) From the product of step 7: D-Erythrose 4-phosphate + D-Fructose 6-phosphate <=> Sedoheptulose 7-phosphate + D-Glyceraldehyde 3-phosphate. Sedoheptulose 7-phosphate + D-Glyceraldehyde 3-phosphate <=> D-Erythrose 4-phosphate + D-Fructose 6-phosphate (R08575, EC 2.2.1.2). Catalysed by transaldolase: AD017_24850.
10) From the product of step 8: Sedoheptulose 1,7-bisphosphate <=> Sedoheptulose 7-phosphate. Reaction R01845. No gene is listed for this step.
11) Sedoheptulose 7-phosphate + D-Glyceraldehyde 3-phosphate <=> D-Ribose 5-phosphate + D-Xylulose 5-phosphate (R01641, EC 2.2.1.1). Catalysed by transketolase: AD017_00530, AD017_08535, AD017_24855.
12) D-Ribose 5-phosphate <=> D-Ribulose 5-phosphate (R01056, EC 5.3.1.6). Catalysed by ribose 5-phosphate isomerase B: AD017_00575, AD017_11315, AD017_19960.
13) From the product of step 11: D-Xylulose 5-phosphate <=> D-Ribulose 5-phosphate. D-Ribulose 5-phosphate <=> D-Xylulose 5-phosphate (R01529, EC 5.1.3.1). Catalysed by ribulose-phosphate 3-epimerase: AD017_00540, AD017_24720.
14) D-Ribulose 5-phosphate <=> D-Ribulose 1,5-bisphosphate. ATP + D-Ribulose 5-phosphate <=> ADP + D-Ribulose 1,5-bisphosphate (R01523, EC 2.7.1.19). Catalysed by phosphoribulokinase: AD017_18870.

Pentose phosphate pathway (Pentose phosphate cycle) (module M00004, complete in this genome)
1) beta-D-Glucose 6-phosphate <=> D-Glucono-1,5-lactone 6-phosphate. beta-D-Glucose 6-phosphate + NADP+ <=> D-Glucono-1,5-lactone 6-phosphate + NADPH + H+ (R02736, EC 1.1.1.363, 1.1.1.49). Catalysed by glucose-6-phosphate 1-dehydrogenase: AD017_00030, AD017_09835, AD017_24840. Alternatively: beta-D-Glucose 6-phosphate + NAD+ <=> D-Glucono-1,5-lactone 6-phosphate + NADH + H+ (R10907, EC 1.1.1.363). Catalysed by glucose-6-phosphate 1-dehydrogenase: AD017_00030, AD017_09835, AD017_24840.
2) D-Glucono-1,5-lactone 6-phosphate <=> 6-Phospho-D-gluconate. D-Glucono-1,5-lactone 6-phosphate + H2O <=> 6-Phospho-D-gluconate (R02035, EC 3.1.1.31). Catalysed by 6-phosphogluconolactonase: AD017_24830.
3) 6-Phospho-D-gluconate <=> D-Ribulose 5-phosphate. 6-Phospho-D-gluconate + NADP+ <=> D-Ribulose 5-phosphate + CO2 + NADPH + H+ (R01528, EC 1.1.1.44). Catalysed by 6-phosphogluconate dehydrogenase: AD017_06650, AD017_13365. Alternatively: 6-Phospho-D-gluconate + NAD+ <=> D-Ribulose 5-phosphate + CO2 + NADH + H+ (R10221, EC 1.1.1.343). Catalysed by 6-phosphogluconate dehydrogenase: AD017_06650, AD017_13365.
4) D-Ribulose 5-phosphate <=> D-Xylulose 5-phosphate. Reaction R01529 (AD017_00540, AD017_24720), as in step 13 of module M00165.
5) From the product of step 3: D-Ribulose 5-phosphate <=> D-Ribose 5-phosphate. Reaction R01056 (AD017_00575, AD017_11315, AD017_19960), as in step 12 of module M00165.
6) D-Ribose 5-phosphate + D-Xylulose 5-phosphate <=> Sedoheptulose 7-phosphate + D-Glyceraldehyde 3-phosphate. Reaction R01641 (AD017_00530, AD017_08535, AD017_24855), as in step 11 of module M00165.
7) Sedoheptulose 7-phosphate + D-Glyceraldehyde 3-phosphate <=> D-Erythrose 4-phosphate + D-Fructose 6-phosphate. Reaction R08575 (AD017_24850), as in step 9 of module M00165.
8) D-Erythrose 4-phosphate + D-Xylulose 5-phosphate <=> D-Fructose 6-phosphate + D-Glyceraldehyde 3-phosphate. Reaction R01067 (AD017_00530, AD017_08535, AD017_24855), as in step 7 of module M00165.
9) D-Fructose 6-phosphate <=> alpha-D-Glucose 6-phosphate. alpha-D-Glucose 6-phosphate <=> D-Fructose 6-phosphate (R13199, EC 5.3.1.9). Catalysed by glucose-6-phosphate isomerase: AD017_22875, AD017_24845.
10) alpha-D-Glucose 6-phosphate <=> beta-D-Glucose 6-phosphate (R02739, EC 5.3.1.9). Catalysed by glucose-6-phosphate isomerase: AD017_22875, AD017_24845.

Ectoine biosynthesis, aspartate => ectoine (module M00033, complete in this genome)
1) L-Aspartate <=> 4-Phospho-L-aspartate. ATP + L-Aspartate <=> ADP + 4-Phospho-L-aspartate (R00480, EC 2.7.2.4). Catalysed by aspartate kinase: AD017_11655.
2) 4-Phospho-L-aspartate <=> L-Aspartate 4-semialdehyde. L-Aspartate 4-semialdehyde + Orthophosphate + NADP+ <=> 4-Phospho-L-aspartate + NADPH + H+ (R02291, EC 1.2.1.11). Catalysed by aspartate-semialdehyde dehydrogenase: AD017_11650.
3) L-Aspartate 4-semialdehyde <=> L-2,4-Diaminobutanoate. L-Glutamate + L-Aspartate 4-semialdehyde <=> 2-Oxoglutarate + L-2,4-Diaminobutanoate (R06977, EC 2.6.1.76). Catalysed by diaminobutyrate-2-oxoglutarate transaminase: AD017_15520.
4) L-2,4-Diaminobutanoate <=> N(gamma)-Acetyldiaminobutyrate. L-2,4-Diaminobutanoate + Acetyl-CoA <=> N(gamma)-Acetyldiaminobutyrate + CoA (R06978, EC 2.3.1.178). Catalysed by L-2,4-diaminobutyric acid acetyltransferase: AD017_15515.
5) N(gamma)-Acetyldiaminobutyrate <=> Ectoine. N(gamma)-Acetyldiaminobutyrate <=> H2O + Ectoine (R06979, EC 4.2.1.108). Catalysed by L-ectoine synthase: ectC (AD017_15525).

Methylcitrate cycle (module M00982, complete in this genome)
1) Oxaloacetate + Propanoyl-CoA <=> 2-Methylcitrate. 2-Methylcitrate + CoA <=> Propanoyl-CoA + Oxaloacetate + H2O (R00931, EC 2.3.3.5). Catalysed by 2-methylcitrate synthase: AD017_16020.
2) 2-Methylcitrate <=> 2-Methyl-trans-aconitate. Reaction R11263. No gene is listed for this step.
3) 2-Methyl-trans-aconitate <=> (Z)-But-2-ene-1,2,3-tricarboxylate. Reaction R11264. No gene is listed for this step.
  Alternative to steps 2-3: 2-Methylcitrate <=> (Z)-But-2-ene-1,2,3-tricarboxylate. 2-Methylcitrate <=> (Z)-But-2-ene-1,2,3-tricarboxylate + H2O (R04424, EC 4.2.1.79). Catalysed by 2-methylcitrate dehydratase: AD017_16030.
4) (Z)-But-2-ene-1,2,3-tricarboxylate <=> (2S,3R)-3-Hydroxybutane-1,2,3-tricarboxylate. (2S,3R)-3-Hydroxybutane-1,2,3-tricarboxylate <=> (Z)-But-2-ene-1,2,3-tricarboxylate + H2O (R04425, EC 4.2.1.99). Catalysed by aconitate hydratase A / 2-methylisocitrate dehydratase: acnA (AD017_25090).
5) (2S,3R)-3-Hydroxybutane-1,2,3-tricarboxylate <=> Succinate. (2S,3R)-3-Hydroxybutane-1,2,3-tricarboxylate <=> Pyruvate + Succinate (R00409, EC 4.1.3.30). Catalysed by isocitrate/methylisocitrate lyase: AD017_15995; methylisocitrate lyase: AD017_01610, AD017_16025.
6) Succinate <=> Fumarate. Quinone + Succinate <=> Hydroquinone + Fumarate (R02164, EC 1.3.5.1). Catalysed by succinate dehydrogenase flavoprotein subunit: sdhA (AD017_05175), sdhA (AD017_05190); succinate dehydrogenase iron-sulfur subunit: AD017_05170, AD017_05185; succinate dehydrogenase cytochrome b subunit: AD017_05195.
7) Fumarate <=> (S)-Malate. (S)-Malate <=> Fumarate + H2O (R01082, EC 4.2.1.2). Catalysed by fumarate hydratase, class I: AD017_03095; fumarate hydratase, class II: aspA (AD017_09365).
8) (S)-Malate <=> Oxaloacetate. (S)-Malate + NAD+ <=> Oxaloacetate + NADH + H+ (R00342, EC 1.1.1.37). Catalysed by malate dehydrogenase: AD017_02390.

Formaldehyde assimilation, ribulose monophosphate pathway (module M00345, complete in this genome)
1) D-Ribulose 5-phosphate + Formaldehyde <=> D-arabino-Hex-3-ulose 6-phosphate (R05338, EC 4.1.2.43). Catalysed by 3-hexulose-6-phosphate synthase: AD017_00495, AD017_00535.
2) D-arabino-Hex-3-ulose 6-phosphate <=> D-Fructose 6-phosphate (R05339, EC 5.3.1.27). Catalysed by 6-phospho-3-hexuloisomerase: AD017_00525.
3) D-Fructose 6-phosphate <=> D-Fructose 1,6-bisphosphate. ATP + D-Fructose 6-phosphate <=> ADP + D-Fructose 1,6-bisphosphate (R00756, EC 2.7.1.11). Catalysed by 6-phosphofructokinase 1: AD017_00515, AD017_14865.
4) D-Fructose 1,6-bisphosphate <=> D-Glyceraldehyde 3-phosphate. Reaction R01068 (AD017_00465, AD017_14220), as in step 5 of module M00165.

Entner-Doudoroff pathway, glucose-6P => glyceraldehyde-3P + pyruvate (module M00008, complete in this genome)
1) beta-D-Glucose 6-phosphate <=> D-Glucono-1,5-lactone 6-phosphate. Reaction R02736 (AD017_00030, AD017_09835, AD017_24840), as in step 1 of module M00004.
2) D-Glucono-1,5-lactone 6-phosphate <=> 6-Phospho-D-gluconate. Reaction R02035 (AD017_24830), as in step 2 of module M00004.
3) 6-Phospho-D-gluconate <=> 2-Dehydro-3-deoxy-6-phospho-D-gluconate. 6-Phospho-D-gluconate <=> 2-Dehydro-3-deoxy-6-phospho-D-gluconate + H2O (R02036, EC 4.2.1.12). Catalysed by phosphogluconate dehydratase: AD017_00010.
4) 2-Dehydro-3-deoxy-6-phospho-D-gluconate <=> D-Glyceraldehyde 3-phosphate + Pyruvate (R05605, EC 4.1.2.14). Catalysed by 2-dehydro-3-deoxyphosphogluconate aldolase / (4S)-4-hydroxy-2-oxoglutarate aldolase: AD017_00005, AD017_25230.

Reductive citrate cycle (Arnon-Buchanan cycle) (module M00173, partly present)
1) Acetyl-CoA <=> Pyruvate. 2 Reduced ferredoxin + Acetyl-CoA + CO2 + 2 H+ <=> 2 Oxidized ferredoxin + Pyruvate + CoA (R01196, EC 1.2.7.11). Catalysed by 2-oxoglutarate/2-oxoacid ferredoxin oxidoreductase subunit alpha: AD017_16820; 2-oxoglutarate/2-oxoacid ferredoxin oxidoreductase subunit beta: AD017_16815.
2) Pyruvate <=> Phosphoenolpyruvate. Reaction R00199 or R00206. No gene is listed for this step.
3) Phosphoenolpyruvate <=> Oxaloacetate. Orthophosphate + Oxaloacetate <=> H2O + Phosphoenolpyruvate + CO2 (R00345, EC 4.1.1.31). Catalysed by phosphoenolpyruvate carboxylase: AD017_14750.
  Alternative to steps 2-3: Pyruvate <=> Oxaloacetate. ATP + Pyruvate + HCO3- <=> ADP + Orthophosphate + Oxaloacetate (R00344, EC 6.4.1.1). Catalysed by pyruvate carboxylase: AD017_06000, AD017_08090.
4) Oxaloacetate <=> (S)-Malate. Reaction R00342 (AD017_02390), as in step 8 of module M00982.
5) (S)-Malate <=> Fumarate. Reaction R01082 (AD017_03095, aspA), as in step 7 of module M00982.
6) Fumarate <=> Succinate. Reaction R02164 (sdhA, AD017_05170, AD017_05185, AD017_05195), as in step 6 of module M00982.
7) Succinate <=> Succinyl-CoA. ATP + Succinate + CoA <=> ADP + Orthophosphate + Succinyl-CoA (R00405, EC 6.2.1.5). Catalysed by succinyl-CoA synthetase alpha subunit: AD017_17685; succinyl-CoA synthetase beta subunit: AD017_17680.
8) Succinyl-CoA <=> 2-Oxoglutarate. 2 Reduced ferredoxin + Succinyl-CoA + CO2 + 2 H+ <=> 2 Oxidized ferredoxin + 2-Oxoglutarate + CoA (R01197, EC 1.2.7.11, 1.2.7.3). Catalysed by 2-oxoglutarate/2-oxoacid ferredoxin oxidoreductase subunit alpha: AD017_16820; 2-oxoglutarate/2-oxoacid ferredoxin oxidoreductase subunit beta: AD017_16815.
9) 2-Oxoglutarate <=> Isocitrate. Isocitrate + NADP+ <=> 2-Oxoglutarate + CO2 + NADPH + H+ (R00267, EC 1.1.1.42). Catalysed by isocitrate dehydrogenase: AD017_17750.
10) Isocitrate <=> cis-Aconitate. Isocitrate <=> cis-Aconitate + H2O (R01900, EC 4.2.1.3). Catalysed by aconitate hydratase: acnA.
11) cis-Aconitate <=> Citrate. Citrate <=> cis-Aconitate + H2O (R01325, EC 4.2.1.3). Catalysed by aconitate hydratase: acnA.
12) Citrate <=> (3S)-Citryl-CoA. Reaction R01322. No gene is listed for this step.
13) (3S)-Citryl-CoA <=> Oxaloacetate + Acetyl-CoA. Reaction R00354. No gene is listed for this step.

Phenylacetate degradation, phenylaxetate => acetyl-CoA/succinyl-CoA (module M00878, partly present)
1) Phenylacetic acid <=> Phenylacetyl-CoA. ATP + Phenylacetic acid + CoA <=> AMP + Diphosphate + Phenylacetyl-CoA (R02539, EC 6.2.1.30). Catalysed by phenylacetate-CoA ligase: AD017_20690.
2) Phenylacetyl-CoA <=> 2-(1,2-Epoxy-1,2-dihydrophenyl)acetyl-CoA. Phenylacetyl-CoA + Oxygen + NADPH + H+ <=> 2-(1,2-Epoxy-1,2-dihydrophenyl)acetyl-CoA + H2O + NADP+ (R09838, EC 1.14.13.149). Catalysed by ring-1,2-phenylacetyl-CoA epoxidase subunit PaaA: AD017_20665; ring-1,2-phenylacetyl-CoA epoxidase subunit PaaB: AD017_20660; ring-1,2-phenylacetyl-CoA epoxidase subunit PaaC: AD017_20655; ring-1,2-phenylacetyl-CoA epoxidase subunit PaaD: AD017_20650; ring-1,2-phenylacetyl-CoA epoxidase subunit PaaE: AD017_20645.
3) 2-(1,2-Epoxy-1,2-dihydrophenyl)acetyl-CoA <=> 2-Oxepin-2(3H)-ylideneacetyl-CoA (R09837, EC 5.3.3.18). Catalysed by 2-(1,2-epoxy-1,2-dihydrophenyl)acetyl-CoA isomerase: AD017_20680, AD017_25800, AD017_27865, AD017_28405, AD017_28465, AD017_28490.
4) 2-Oxepin-2(3H)-ylideneacetyl-CoA <=> 3-Oxo-5,6-dehydrosuberyl-CoA semialdehyde. 2-Oxepin-2(3H)-ylideneacetyl-CoA + H2O <=> 3-Oxo-5,6-dehydrosuberyl-CoA semialdehyde (R09836, EC 3.3.2.12). Catalysed by oxepin-CoA hydrolase / 3-oxo-5,6-dehydrosuberyl-CoA semialdehyde dehydrogenase: AD017_20685.
5) 3-Oxo-5,6-dehydrosuberyl-CoA semialdehyde <=> 3-Oxo-5,6-dehydrosuberyl-CoA. 3-Oxo-5,6-dehydrosuberyl-CoA semialdehyde + NADP+ + H2O <=> 3-Oxo-5,6-dehydrosuberyl-CoA + NADPH + H+ (R09820, EC 1.2.1.91). Catalysed by oxepin-CoA hydrolase / 3-oxo-5,6-dehydrosuberyl-CoA semialdehyde dehydrogenase: AD017_20685.
6) 3-Oxo-5,6-dehydrosuberyl-CoA <=> 5-Carboxy-2-pentenoyl-CoA. 3-Oxo-5,6-dehydrosuberyl-CoA + CoA <=> 5-Carboxy-2-pentenoyl-CoA + Acetyl-CoA (R09839, EC 2.3.1.223). Catalysed by 2-(1,2-epoxy-1,2-dihydrophenyl)acetyl-CoA isomerase: AD017_20680, AD017_25800, AD017_27865, AD017_28405, AD017_28465, AD017_28490.
7) 5-Carboxy-2-pentenoyl-CoA <=> (3S)-3-Hydroxyadipyl-CoA. 5-Carboxy-2-pentenoyl-CoA + H2O <=> (3S)-3-Hydroxyadipyl-CoA (R06942, EC 4.2.1.17). Catalysed by enoyl-CoA hydratase: AD017_16825, AD017_19075, AD017_27965; 3-hydroxyacyl-CoA dehydrogenase / enoyl-CoA hydratase / 3-hydroxybutyryl-CoA epimerase: AD017_10380, AD017_28360.
8) (3S)-3-Hydroxyadipyl-CoA <=> 3-Oxoadipyl-CoA. (3S)-3-Hydroxyadipyl-CoA + NAD+ <=> 3-Oxoadipyl-CoA + NADH + H+ (R06941, EC 1.1.1.157, 1.1.1.35). Catalysed by 3-hydroxybutyryl-CoA dehydrogenase: AD017_10210, AD017_18910; 3-hydroxyacyl-CoA dehydrogenase / enoyl-CoA hydratase / 3-hydroxybutyryl-CoA epimerase: AD017_10380, AD017_28360.
9) 3-Oxoadipyl-CoA <=> Succinyl-CoA. Succinyl-CoA + Acetyl-CoA <=> CoA + 3-Oxoadipyl-CoA (R00829, EC 2.3.1.16). Catalysed by acetyl-CoA acyltransferase: AD017_28475, AD017_06935, AD017_07755, AD017_23775, AD017_32055.

Ethylmalonyl pathway (module M00373, partly present)
1) Acetyl-CoA <=> Acetoacetyl-CoA. 2 Acetyl-CoA <=> CoA + Acetoacetyl-CoA (R00238, EC 2.3.1.16, 2.3.1.9). Catalysed by acetyl-CoA C-acetyltransferase: AD017_09470, AD017_10385, AD017_12745, AD017_14665, AD017_14885, AD017_18935, AD017_28365, AD017_28390, AD017_28475, AD017_28555; acetyl-CoA acyltransferase: AD017_28475, AD017_06935, AD017_07755, AD017_23775, AD017_32055.
2) Acetoacetyl-CoA <=> (R)-3-Hydroxybutanoyl-CoA. (R)-3-Hydroxybutanoyl-CoA + NADP+ <=> Acetoacetyl-CoA + NADPH + H+ (R01977, EC 1.1.1.36). Catalysed by acetoacetyl-CoA reductase: AD017_06995.
3) (R)-3-Hydroxybutanoyl-CoA <=> Crotonoyl-CoA. (R)-3-Hydroxybutanoyl-CoA <=> Crotonoyl-CoA + H2O (R03027, EC 4.2.1.55). Catalysed by 3-hydroxybutyryl-CoA dehydratase: AD017_08180.
4) Crotonoyl-CoA <=> (2S)-Ethylmalonyl-CoA. Reaction R09291. No gene is listed for this step.
5) (2S)-Ethylmalonyl-CoA <=> (2R)-Ethylmalonyl-CoA (R09979, EC 5.1.99.1). Catalysed by methylmalonyl-CoA/ethylmalonyl-CoA epimerase: AD017_18930.
6) (2R)-Ethylmalonyl-CoA <=> (2S)-Methylsuccinyl-CoA (R09292, EC 5.4.99.63). Catalysed by ethylmalonyl-CoA mutase: AD017_18800.
7) (2S)-Methylsuccinyl-CoA <=> 2-Methylfumaryl-CoA. Reaction R09293. No gene is listed for this step.
8) 2-Methylfumaryl-CoA <=> L-erythro-3-Methylmalyl-CoA. Reaction R05076. No gene is listed for this step.
9) L-erythro-3-Methylmalyl-CoA <=> Propanoyl-CoA + Glyoxylate. Reaction R00934. No gene is listed for this step.
10) Glyoxylate <=> L-Malyl-CoA. Reaction R00473. No gene is listed for this step.
11) L-Malyl-CoA <=> (S)-Malate. Reaction R10612. No gene is listed for this step.
12) From the product of step 9: Propanoyl-CoA <=> (S)-Methylmalonyl-CoA. ATP + Propanoyl-CoA + HCO3- <=> ADP + Orthophosphate + (S)-Methylmalonyl-CoA (R01859, EC 6.4.1.3). Catalysed by acetyl-CoA/propionyl-CoA/long-chain acyl-CoA carboxylase, biotin carboxylase, biotin carboxyl carrier protein: AD017_08165, AD017_17920; propionyl-CoA/long-chain acyl-CoA carboxylase carboxyl transferase subunit: AD017_17980; acyl-CoA carboxylase epsilon subunit: AD017_17975.
13) (S)-Methylmalonyl-CoA <=> (R)-Methylmalonyl-CoA. (R)-Methylmalonyl-CoA <=> (S)-Methylmalonyl-CoA (R02765, EC 5.1.99.1). Catalysed by methylmalonyl-CoA/ethylmalonyl-CoA epimerase: AD017_18930.
14) (R)-Methylmalonyl-CoA <=> Succinyl-CoA (R00833, EC 5.4.99.2). Catalysed by methylmalonyl-CoA mutase: AD017_28020, AD017_28025.

Lysine degradation, bacteria, L-lysine => glutarate => succinate/acetyl-CoA (module M00957, partly present)
1) L-Lysine <=> 5-Aminopentanamide. L-Lysine + Oxygen <=> 5-Aminopentanamide + CO2 + H2O (R00449, EC 1.13.12.2). Catalysed by lysine 2-monooxygenase: AD017_12145.
2) 5-Aminopentanamide <=> 5-Aminopentanoate. 5-Aminopentanamide + H2O <=> 5-Aminopentanoate + Ammonia (R02273, EC 3.5.1.30). Catalysed by 5-aminopentanamidase: AD017_12150.
3) 5-Aminopentanoate <=> 5-Oxopentanoate. Reaction R02274. No gene is listed for this step.
4) 5-Oxopentanoate <=> Glutarate. 5-Oxopentanoate + NAD+ + H2O <=> Glutarate + NADH + H+ (R02401, EC 1.2.1.20). Catalysed by succinate-semialdehyde dehydrogenase / glutarate-semialdehyde dehydrogenase: AD017_04685, AD017_25570, AD017_26325.
5) Glutarate + 2-Oxoglutarate <=> (S)-2-Hydroxyglutarate + Succinate. Reaction R12216. No gene is listed for this step.
6) (S)-2-Hydroxyglutarate <=> 2-Oxoglutarate. (S)-2-Hydroxyglutarate + Quinone <=> 2-Oxoglutarate + Hydroquinone (R12217, EC 1.1.5.13). Catalysed by (S)-2-hydroxyglutarate dehydrogenase: AD017_21595.
7) From the product of step 4: Glutarate <=> Glutaryl-CoA. Reaction R13035. No gene is listed for this step.
8) Glutaryl-CoA <=> Crotonoyl-CoA. Glutaryl-CoA + Electron-transferring flavoprotein <=> Crotonoyl-CoA + Reduced electron-transferring flavoprotein + CO2 (R02488, EC 1.3.8.6). Catalysed by glutaryl-CoA dehydrogenase: AD017_00140, AD017_03670, AD017_03785, AD017_04610, AD017_10815.
9) Crotonoyl-CoA <=> (S)-3-Hydroxybutanoyl-CoA. (S)-3-Hydroxybutanoyl-CoA <=> Crotonoyl-CoA + H2O (R03026, EC 4.2.1.17). Catalysed by enoyl-CoA hydratase: AD017_16825, AD017_19075, AD017_27965; 3-hydroxyacyl-CoA dehydrogenase / enoyl-CoA hydratase / 3-hydroxybutyryl-CoA epimerase: AD017_10380, AD017_28360.
10) (S)-3-Hydroxybutanoyl-CoA <=> Acetoacetyl-CoA. (S)-3-Hydroxybutanoyl-CoA + NAD+ <=> Acetoacetyl-CoA + NADH + H+ (R01975, EC 1.1.1.35). Catalysed by 3-hydroxyacyl-CoA dehydrogenase / enoyl-CoA hydratase / 3-hydroxybutyryl-CoA epimerase: AD017_10380, AD017_28360.
11) Acetoacetyl-CoA <=> Acetyl-CoA. Reaction R00238 (AD017_09470, AD017_10385, AD017_12745, AD017_14665, AD017_14885, AD017_18935, AD017_28365, AD017_28390, AD017_28475, AD017_28555, AD017_06935, AD017_07755, AD017_23775, AD017_32055), as in step 1 of module M00373.

Formaldehyde assimilation, serine pathway (module M00346, partly present)
1) Glycine <=> L-Serine. 5,10-Methylenetetrahydrofolate + Glycine + H2O <=> Tetrahydrofolate + L-Serine (R00945, EC 2.1.2.1). Catalysed by glycine hydroxymethyltransferase: AD017_07325, AD017_18720.
2) L-Serine <=> Hydroxypyruvate. L-Serine + Glyoxylate <=> Hydroxypyruvate + Glycine (R00588, EC 2.6.1.45). Catalysed by alanine-glyoxylate transaminase / serine-glyoxylate transaminase / serine-pyruvate transaminase: AD017_06730, AD017_22405.
3) Hydroxypyruvate <=> D-Glycerate. Reaction R01388. No gene is listed for this step.
4) D-Glycerate <=> 2-Phospho-D-glycerate. D-Glycerate + ATP <=> 2-Phospho-D-glycerate + ADP (R08572, EC 2.7.1.165). Catalysed by glycerate 2-kinase: AD017_22780, AD017_25180.
5) 2-Phospho-D-glycerate <=> Phosphoenolpyruvate. 2-Phospho-D-glycerate <=> Phosphoenolpyruvate + H2O (R00658, EC 4.2.1.11). Catalysed by enolase 1/2/3: eno (AD017_09600).
6) Phosphoenolpyruvate <=> Oxaloacetate. Reaction R00345 (AD017_14750), as in step 3 of module M00173.
7) Oxaloacetate <=> (S)-Malate. Reaction R00342 (AD017_02390), as in step 8 of module M00982.
8) (S)-Malate <=> L-Malyl-CoA. Reaction R01256. No gene is listed for this step.
9) L-Malyl-CoA <=> Glyoxylate. Reaction R00473. No gene is listed for this step.
10) Glyoxylate <=> Glycine. Reaction R00588 (AD017_06730, AD017_22405), as in step 2 of module M00346.

Trans-cinnamate degradation, trans-cinnamate => acetyl-CoA (module M00545, partly present)
1) trans-Cinnamate <=> cis-3-(3-Carboxyethenyl)-3,5-cyclohexadiene-1,2-diol. trans-Cinnamate + Oxygen + NADH + H+ <=> cis-3-(3-Carboxyethenyl)-3,5-cyclohexadiene-1,2-diol + NAD+ (R06783, EC 1.14.12.19). Catalysed by 3-phenylpropionate/trans-cinnamate dioxygenase ferredoxin reductase component: AD017_07330; 3-phenylpropionate/trans-cinnamate dioxygenase ferredoxin component: AD017_07335.
2) cis-3-(3-Carboxyethenyl)-3,5-cyclohexadiene-1,2-diol <=> trans-2,3-Dihydroxycinnamate. Reaction R06785. No gene is listed for this step.
3) From the substrate of step 1: trans-Cinnamate => trans-3-Hydroxycinnamate. Reaction R06781. No gene is listed for this step.
4) trans-3-Hydroxycinnamate <=> trans-2,3-Dihydroxycinnamate. trans-3-Hydroxycinnamate + Oxygen + NADH + H+ <=> trans-2,3-Dihydroxycinnamate + H2O + NAD+ (R06787, EC 1.14.13.127). Catalysed by 3-(3-hydroxy-phenyl)propionate hydroxylase: AD017_15395.
5) trans-2,3-Dihydroxycinnamate <=> 2-Hydroxy-6-ketononatrienedioate. Reaction R06788. No gene is listed for this step.
6) 2-Hydroxy-6-ketononatrienedioate <=> 2-Hydroxy-2,4-pentadienoate. 2-Hydroxy-6-ketononatrienedioate + H2O <=> 2-Hydroxy-2,4-pentadienoate + Fumarate (R06789, EC 3.7.1.14). Catalysed by 2-hydroxy-6-oxonona-2,4-dienedioate hydrolase: AD017_28775.
7) 2-Hydroxy-2,4-pentadienoate <=> 4-Hydroxy-2-oxopentanoate. 2-Hydroxy-2,4-pentadienoate + H2O <=> 4-Hydroxy-2-oxopentanoate (R02601, EC 4.2.1.80). Catalysed by 2-keto-4-pentenoate hydratase: AD017_28825, AD017_29125.
8) 4-Hydroxy-2-oxopentanoate <=> Acetaldehyde. Acetaldehyde + Pyruvate <=> 4-Hydroxy-2-oxopentanoate (R00750, EC 4.1.3.39). Catalysed by 4-hydroxy 2-oxovalerate aldolase: AD017_28815, AD017_29115.
9) Acetaldehyde <=> Acetyl-CoA. Acetaldehyde + CoA + NAD+ <=> Acetyl-CoA + NADH + H+ (R00228, EC 1.2.1.10). Catalysed by acetaldehyde dehydrogenase: AD017_28820, AD017_29120.

Assimilatory sulfate reduction, sulfate => H2S (module M00176, partly present)
1) Sulfate <=> Adenylyl sulfate. ATP + Sulfate <=> Diphosphate + Adenylyl sulfate (R00529, EC 2.7.7.4). Catalysed by sulfate adenylyltransferase subunit 1: AD017_21530; sulfate adenylyltransferase subunit 2: AD017_21535.
2) Adenylyl sulfate <=> 3'-Phosphoadenylyl sulfate. Reaction R00509. No gene is listed for this step.
3) 3'-Phosphoadenylyl sulfate <=> Sulfite. Thioredoxin + 3'-Phosphoadenylyl sulfate <=> Thioredoxin disulfide + Sulfite + Adenosine 3',5'-bisphosphate (R02021, EC 1.8.4.8). Catalysed by phosphoadenosine phosphosulfate reductase: AD017_21540.
4) Sulfite <=> Hydrogen sulfide. Hydrogen sulfide + 3 NADP+ + 3 H2O <=> Sulfite + 3 NADPH + 3 H+ (R00858, EC 1.8.1.2). Catalysed by sulfite reductase (NADPH) flavoprotein alpha-component: AD017_20240, AD017_20800. Alternatively: Hydrogen sulfide + 6 Oxidized ferredoxin + 3 H2O <=> Sulfite + 6 Reduced ferredoxin + 6 H+ (R00859, EC 1.8.7.1). Catalysed by sulfite reductase (ferredoxin): AD017_21550.

Benzoate degradation, benzoate => catechol / methylbenzoate => methylcatechol (module M00551, partly present)
1) Benzoate <=> (1R,6S)-1,6-Dihydroxycyclohexa-2,4-diene-1-carboxylate. Benzoate + NADH + H+ + Oxygen <=> (1R,6S)-1,6-Dihydroxycyclohexa-2,4-diene-1-carboxylate + NAD+ (R05621, EC 1.14.12.10). Catalysed by benzoate/toluate 1,2-dioxygenase subunit alpha: AD017_00305; benzoate/toluate 1,2-dioxygenase subunit beta: AD017_00300; benzoate/toluate 1,2-dioxygenase reductase component: AD017_00295.
2) (1R,6S)-1,6-Dihydroxycyclohexa-2,4-diene-1-carboxylate <=> Catechol. Reaction R00813. No gene is listed for this step.
3) New starting compound: Toluate <=> cis-1,2-Dihydroxy-4-methylcyclohexa-3,5-diene-1-carboxylate. Toluate + Oxygen + NADH + H+ <=> cis-1,2-Dihydroxy-4-methylcyclohexa-3,5-diene-1-carboxylate + NAD+ (R05290, EC 1.14.12.-). Catalysed by benzoate/toluate 1,2-dioxygenase subunit alpha: AD017_00305; benzoate/toluate 1,2-dioxygenase subunit beta: AD017_00300; benzoate/toluate 1,2-dioxygenase reductase component: AD017_00295.
4) cis-1,2-Dihydroxy-4-methylcyclohexa-3,5-diene-1-carboxylate <=> 4-Methylcatechol. Reaction R05292. No gene is listed for this step.
5) New starting compound: o-Toluate <=> 1,2-Dihydroxy-6-methylcyclohexa-3,5-dienecarboxylate. o-Toluate + Oxygen + NADH + H+ <=> 1,2-Dihydroxy-6-methylcyclohexa-3,5-dienecarboxylate + NAD+ (R05428, EC 1.14.12.-). Catalysed by benzoate/toluate 1,2-dioxygenase subunit alpha: AD017_00305; benzoate/toluate 1,2-dioxygenase subunit beta: AD017_00300; benzoate/toluate 1,2-dioxygenase reductase component: AD017_00295.
6) 1,2-Dihydroxy-6-methylcyclohexa-3,5-dienecarboxylate <=> 2,3-Dihydroxytoluene. Reaction R05314. No gene is listed for this step.
7) New starting compound: m-Methylbenzoate <=> 1,6-Dihydroxy-5-methylcyclohexa-2,4-dienecarboxylate. m-Methylbenzoate + NADH + Oxygen + H+ <=> 1,6-Dihydroxy-5-methylcyclohexa-2,4-dienecarboxylate + NAD+ (R05665, EC 1.14.12.-). Catalysed by benzoate/toluate 1,2-dioxygenase subunit alpha: AD017_00305; benzoate/toluate 1,2-dioxygenase subunit beta: AD017_00300; benzoate/toluate 1,2-dioxygenase reductase component: AD017_00295.
8) 1,6-Dihydroxy-5-methylcyclohexa-2,4-dienecarboxylate <=> 2,3-Dihydroxytoluene. Reaction R05309. No gene is listed for this step.

Nicotinate degradation, nicotinate => fumarate (module M00622, partly present)
1) Nicotinate <=> 6-Hydroxynicotinate. Reaction R09473. No gene is listed for this step.
2) 6-Hydroxynicotinate <=> 2,5-Dihydroxypyridine. Reaction R08764. No gene is listed for this step.
3) 2,5-Dihydroxypyridine <=> N-Formylmaleamic acid. 2,5-Dihydroxypyridine + Oxygen <=> N-Formylmaleamic acid (R09125, EC 1.13.11.9). Catalysed by 2,5-dihydroxypyridine 5,6-dioxygenase: AD017_07605.
4) N-Formylmaleamic acid <=> Maleamate. N-Formylmaleamic acid + H2O <=> Maleamate + Formate (R09126, EC 3.5.1.106). Catalysed by N-formylmaleamate deformylase: AD017_07570.
5) Maleamate <=> Maleic acid. Maleic acid + Ammonia <=> Maleamate + H2O (R03540, EC 3.5.1.107). Catalysed by maleamate amidohydrolase: AD017_07565.
6) Maleic acid <=> Fumarate (R01087, EC 5.2.1.1). Catalysed by maleate isomerase: AD017_04330, AD017_07600.

Catechol ortho-cleavage, catechol => 3-oxoadipate (module M00568, partly present)
1) Catechol <=> cis,cis-Muconate. Catechol + Oxygen <=> cis,cis-Muconate (R00817, EC 1.13.11.1). Catalysed by catechol 1,2-dioxygenase: AD017_00320.
2) cis,cis-Muconate <=> (S)-5-Oxo-2,5-dihydrofuran-2-acetate. Reaction R06989. No gene is listed for this step.
3) (S)-5-Oxo-2,5-dihydrofuran-2-acetate <=> 2-Oxo-2,3-dihydrofuran-5-acetate (R06990, EC 5.3.3.4). Catalysed by muconolactone D-isomerase: AD017_00325.
4) 2-Oxo-2,3-dihydrofuran-5-acetate <=> 3-Oxoadipate. 2-Oxo-2,3-dihydrofuran-5-acetate + H2O <=> 3-Oxoadipate (R02991, EC 3.1.1.24). Catalysed by 3-oxoadipate enol-lactonase: AD017_12210, AD017_28595.

Galacturonate degradation, bacteria, galacturonate => pyruvate + glyceraldehyde-3P (module M00631, partly present)
1) D-Galacturonate <=> D-Tagaturonate (R01983, EC 5.3.1.12). Catalysed by glucuronate isomerase: AD017_26990.
2) D-Tagaturonate <=> D-Altronate. Reaction R02555. No gene is listed for this step.
3) D-Altronate <=> 2-Dehydro-3-deoxy-D-gluconate. Reaction R01540. No gene is listed for this step.
4) 2-Dehydro-3-deoxy-D-gluconate <=> 2-Dehydro-3-deoxy-6-phospho-D-gluconate. ATP + 2-Dehydro-3-deoxy-D-gluconate <=> ADP + 2-Dehydro-3-deoxy-6-phospho-D-gluconate (R01541, EC 2.7.1.45). Catalysed by 2-dehydro-3-deoxygluconokinase: AD017_09685, AD017_20730.
5) 2-Dehydro-3-deoxy-6-phospho-D-gluconate <=> Pyruvate + D-Glyceraldehyde 3-phosphate. Reaction R05605 (AD017_00005, AD017_25230), as in step 4 of module M00008.

Further reactions
  Acetyl-CoA <=> Malonyl-CoA. ATP + Acetyl-CoA + HCO3- <=> ADP + Orthophosphate + Malonyl-CoA (R00742, EC 6.4.1.2). Catalysed by acetyl-CoA carboxylase, biotin carboxylase subunit: AD017_27645; acetyl-CoA carboxylase biotin carboxyl carrier protein: AD017_27650, AD017_31250; acetyl-CoA/propionyl-CoA/long-chain acyl-CoA carboxylase, biotin carboxylase, biotin carboxyl carrier protein: AD017_08165, AD017_17920.
  3-Hydroxypropionyl-CoA <=> Propenoyl-CoA. 3-Hydroxypropionyl-CoA <=> Propenoyl-CoA + H2O (R03045, EC 4.2.1.116, 4.2.1.17). Catalysed by enoyl-CoA hydratase: AD017_16825, AD017_19075, AD017_27965; 3-hydroxyacyl-CoA dehydrogenase / enoyl-CoA hydratase / 3-hydroxybutyryl-CoA epimerase: AD017_10380, AD017_28360; 3-hydroxypropionyl-coenzyme A dehydratase: AD017_28325.
  2-Methylfumaryl-CoA <=> 3-Methylfumaryl-CoA (R09283, EC 5.4.1.3). Catalysed by 2-methylfumaryl-CoA isomerase: AD017_25585, AD017_28385.
